Cardiolipin Biosynthesis CL(14:0/14:0/22:5(7Z,10Z,13Z,16Z,19Z)/18:1(9Z)) (SMP0273501)

Organism: Mus musculus
Category: Metabolite Pathway / Metabolic

Description:
Cardiolipin (CL) is an important component of the inner mitochondrial membrane where it constitutes about 20% of the total lipid composition. It is essential for the optimal function of numerous enzymes that are involved in mitochondrial energy metabolism (Wikipedia). Cardiolipin biosynthesis occurs mainly in the mitochondria, but there also exists an alternative synthesis route for CDP-diacylglycerol that takes place in the endoplasmic reticulum. This second route may supplement this pathway. All membrane-localized enzymes are coloured dark green in the image. First, dihydroxyacetone phosphate (or glycerone phosphate) from glycolysis is used by the cytosolic enzyme glycerol-3-phosphate dehydrogenase [NAD(+)] to synthesize sn-glycerol 3-phosphate. Second, the mitochondrial outer membrane enzyme glycerol-3-phosphate acyltransferase esterifies an acyl-group to the sn-1 position of sn-glycerol 3-phosphate to form 1-acyl-sn-glycerol 3-phosphate (lysophosphatidic acid or LPA). Third, the enzyme 1-acyl-sn-glycerol-3-phosphate acyltransferase converts LPA into phosphatidic acid (PA or 1,2-diacyl-sn-glycerol 3-phosphate) by esterifying an acyl-group to the sn-2 position of the glycerol backbone. PA is then transferred to the inner mitochondrial membrane to continue cardiolipin synthesis. Fourth, magnesium-dependent phosphatidate cytidylyltransferase catalyzes the conversion of PA into CDP-diacylglycerol. Fifth, CDP-diacylglycerol--glycerol-3-phosphate 3-phosphatidyltransferase synthesizes phosphatidylglycerophosphate (PGP). Sixth, phosphatidylglycerophosphatase and protein-tyrosine phosphatase dephosphorylates PGP to form phosphatidylglycerol (PG). Last, cardiolipin synthase catalyzes the synthesis of cardiolipin by transferring a phosphatidyl group from a second CDP-diacylglycerol to PG. It requires a divalent metal cation cofactor.

References:
PMID 3027100, PMID 3755721, PMID 3015943, PMID 1721057, PMID 16682971, PMID 16141072